Organism: Bos taurus
Category: Metabolic

## Summary
A triglyceride (TG, triacylglycerol, TAG, or triacylglyceride) is an ester derived from glycerol and three fatty acids. Triglycerides are the main constituents of body fat in humans and other animals, as well as vegetable fat. They are also present in the blood to enable the bidirectional transference of adipose fat and blood glucose from the liver, and are a major component of human skin oils (Wikipedia). De novo biosynthesis of triglycerides is also known as the phosphatidic acid pathway, and it is mainly associated with the liver and adipose tissue. All membrane-localized enzymes are coloured dark green in the image. First, dihydroxyacetone phosphate (or glycerone phosphate) from glycolysis is used by the cytosolic enzyme glycerol-3-phosphate dehydrogenase [NAD(+)] to synthesize sn-glycerol 3-phosphate. Second, the mitochondrial outer membrane enzyme glycerol-3-phosphate acyltransferase esterifies an acyl-group to the sn-1 position of sn-glycerol 3-phosphate to form 1-acyl-sn-glycerol 3-phosphate (lysophosphatidic acid or LPA). The next three steps are localized to the endoplasmic reticulum membrane. The enzyme 1-acyl-sn-glycerol-3-phosphate acyltransferase converts LPA into phosphatidic acid (1,2-diacyl-sn-glycerol 3-phosphate) by esterifying an acyl-group to the sn-2 position of the glycerol backbone. Next, magnesium-dependent phosphatidate phosphatase catalyzes the conversion of phosphatidic acid into diacylglycerol. Last, the enzyme diacylglycerol O-acyltransferase synthesizes triacylglycerol from diacylglycerol and a fatty acyl-CoA.

## Proteins
Glycerol-3-phosphate dehydrogenase [NAD(+)], cytoplasmic (GPD1, Q5EA88); Dihydroxyacetone phosphate acyltransferase (GNPAT, A4IF87); Lipin 1 (LPIN1, E1BPE8); Diacylglycerol O-acyltransferase 1 (DGAT1, Q8MK44); 1-acyl-sn-glycerol-3-phosphate acyltransferase alpha (AGPAT1, Q95JH2)

## Metabolites
Clupanodonoyl-CoA; Coenzyme A; DG(18:4(6Z,9Z,12Z,15Z)/20:3(8Z,11Z,14Z)/0:0); Dihomo-gamma-Linolenoyl-CoA; Dihydroxyacetone phosphate; Glycerol 3-phosphate; Hydrogen Ion; LPA(18:4(6Z,9Z,12Z,15Z)/0:0); NAD; NADH; PA(18:4(6Z,9Z,12Z,15Z)/20:3(8Z,11Z,14Z)); Phosphate; Stearidonoyl-CoA; TG(18:4(6Z,9Z,12Z,15Z)/20:3(8Z,11Z,14Z)/22:5(7Z,10Z,13Z,16Z,19Z)); Water

## Reactions
1. NADH + Dihydroxyacetone phosphate + Hydrogen Ion => NAD + Glycerol 3-phosphate; enzyme: Glycerol-3-phosphate dehydrogenase [NAD(+)], cytoplasmic (GPD1)
2. Glycerol 3-phosphate + Stearidonoyl-CoA => Coenzyme A + LPA(18:4(6Z,9Z,12Z,15Z)/0:0); enzyme: Dihydroxyacetone phosphate acyltransferase (GNPAT)
3. Transport: LPA(18:4(6Z,9Z,12Z,15Z)/0:0) [Mitochondrial Outer Membrane] => LPA(18:4(6Z,9Z,12Z,15Z)/0:0) [Endoplasmic Reticulum Membrane]
4. Dihomo-gamma-Linolenoyl-CoA + LPA(18:4(6Z,9Z,12Z,15Z)/0:0) => Coenzyme A + PA(18:4(6Z,9Z,12Z,15Z)/20:3(8Z,11Z,14Z)); enzyme: 1-acyl-sn-glycerol-3-phosphate acyltransferase alpha (AGPAT1)
5. Water + PA(18:4(6Z,9Z,12Z,15Z)/20:3(8Z,11Z,14Z)) => DG(18:4(6Z,9Z,12Z,15Z)/20:3(8Z,11Z,14Z)/0:0) + Phosphate; enzyme: Lipin 1 (LPIN1)
6. Clupanodonoyl-CoA + DG(18:4(6Z,9Z,12Z,15Z)/20:3(8Z,11Z,14Z)/0:0) => Coenzyme A + TG(18:4(6Z,9Z,12Z,15Z)/20:3(8Z,11Z,14Z)/22:5(7Z,10Z,13Z,16Z,19Z)); enzyme: Diacylglycerol O-acyltransferase 1 (DGAT1)

## Linked pathways
Glycolysis via Dihydroxyacetone phosphate

Pathway: De Novo Triacylglycerol Biosynthesis TG(18:4(6Z,9Z,12Z,15Z)/20:3(8Z,11Z,14Z)/22:5(7Z,10Z,13Z,16Z,19Z)) (SMP0076100, PW077116)